One subsystem of 45067.5 (emmamglass/ProbioticsAndWomensHealth), a genome-scale metabolic model of Legionella lansingensis: 12 reactions and 23 genes.
The model file names no subsystems; reactions are grouped by the subsystem or pathway that their identifiers have in BiGG, VMH, KEGG or MetaCyc, so a group may be only a fragment of its pathway.
Gene identifiers with a prefix, such as amd:AMED_0106, appear to be sequence matches in KEGG and can belong to other species.

reaction | equation | compartment | EC | gene rule | PMID
(5-Glutamyl)-peptide:amino-acid 5-glutamyltransferase | R-S-Glutathione + H2O <-> R-S-Cysteinylglycine + L-Glutamate | cytosol | 2.3.2.2 | llg:44548918_02429 or amd:AMED_0106 or llg:44548918_02164 | -
Glutathione Gamma-Glutamylaminopeptidase | H2O + GSH <-> L-Glutamate + Cys-Gly | cytosol | 2.3.2.2, 3.4.19.13 | llg:44548918_02429 or amd:AMED_0106 or llg:44548918_02164 | -
Gamma-Glutamylcysteine Synthetase | ATP + L-Glutamate + L-Cysteine -> gamma-Glutamylcysteine + ADP + Phosphate + H+ | cytosol | 6.3.2.2 | cbt:CLH_1518 or slac:SKTS_23490 or llg:44548918_01859 or llg:44548918_00638 or llg:44548918_00435 | -
Glutathione Synthase | ATP + Glycine + gamma-Glutamylcysteine -> ADP + Phosphate + GSH + H+ | cytosol | 6.3.2.3 | llg:44548918_00639 | -
Glutathione:L-Amino-Acid 5-Glutamyltransferase | GSH + L-Amino acid <-> (5-L-Glutamyl)-L-amino acid + Cys-Gly | cytosol | 2.3.2.2 | llg:44548918_02429 or amd:AMED_0106 or llg:44548918_02164 | -
L-cysteinylglycine dipeptidase | H2O + Cys-Gly <-> Glycine + L-Cysteine | cytosol | 3.4.11.1, 3.4.11.2, 3.4.11.23 | llg:44548918_02535 or nur:ATY38_14835 or tid:Thein_1728 or llg:44548918_01996 or llg:44548918_01998 | -
Cytosol Aminopeptidase | H2O + R-S-Cysteinylglycine <-> Glycine + R-S-Alanine | cytosol | 3.4.11.1, 3.4.11.2, 3.4.11.23 | llg:44548918_02535 or nur:ATY38_14835 or tid:Thein_1728 or llg:44548918_01996 or llg:44548918_01998 | -
Glutathione Reductase (Nadph) | Oxidized glutathione + NADPH + H+ <-> NADP + 2 GSH | cytosol | 1.6.4.2, 1.8.1.7 | llg:44548918_00367 or llm:llmg_2331 or mzh:Mzhil_1631 | -
GLUTATHIONE PEROXIDASE 6 | H2O2 + 2 GSH -> 2 H2O + Oxidized glutathione | cytosol | 1.11.1.9 | lha:LHA_1222 | -
5-OXOPROLINASE-(ATP-HYDROLYSING)-RXN | 5-Oxoproline + 2 H2O + ATP <-> ADP + Phosphate + L-Glutamate + H+ | cytosol | 3.5.2.9 | llg:44548918_02545 | -
S-adenosylmethioninamine:cadaverine 3-aminopropyltransferase | Cadaverine + S-Adenosylmethioninamine <-> Aminopropylcadaverine + H+ + 5-Methylthioadenosine | cytosol | 2.5.1.16 | kko:Kkor_1763 or far:ABE41_001745 or llg:44548918_01287 | -
Isocitrate Dehydrogenase (Nadp+) | NADP + Isocitrate -> NADPH + CO2 + 2-Oxoglutarate | cytosol | 1.1.1.42 | llg:44548918_01704 | -

Genes: llg:44548918_02429, amd:AMED_0106, llg:44548918_02164, llg:44548918_02535, nur:ATY38_14835, tid:Thein_1728, llg:44548918_01996, llg:44548918_01998, kko:Kkor_1763, far:ABE41_001745, llg:44548918_01287, cbt:CLH_1518, slac:SKTS_23490, llg:44548918_01859, llg:44548918_00638, llg:44548918_00435, llg:44548918_00639, llg:44548918_00367, llm:llmg_2331, mzh:Mzhil_1631, llg:44548918_02545, lha:LHA_1222, llg:44548918_01704

Subsystem: Glutathione metabolism